ethanol degradation IV in Pseudomonas putida KT2440
Subsystem of RA11 (SystemsBioinformatics/pub-data), a genome-scale metabolic model of Pseudomonas putida KT2440. It holds 3 reactions and 7 genes.

- ethanol + hydrogen peroxide → acetaldehyde + 2 H2O in the system. ethanol peroxidase (EC 1.11.1.6), encoded by PP_0481.
- acetaldehyde + NAD+ + H2O → acetate + NADH + 2 H+ in the system. acetaldehyde dehydrogenase (NAD+) (EC 1.2.1.3), encoded by PP_0545 or PP_2680 or PP_5120.
- acetate + ATP + CoA → acetyl-CoA + AMP + diphosphate in the system. acetyl CoA synthetase;acetate:CoA ligase (AMP-forming);acetyl-CoA synthetase (AMP-forming);acetyl-coA synthetase (EC 6.2.1.1), encoded by PP_2213 or PP_4487 or PP_4702.

Genes: PP_2213, PP_4487, PP_4702, PP_0545, PP_2680, PP_5120, PP_0481